One subsystem of ecModel_batch (SysBioChalmers/EnzymeConstrained_humanModels), a genome-scale metabolic model of Homo sapiens: 92 reactions and 32 genes.

1. (arm)
   acetaldehyde + H2O + NAD+ -> pmet_HMR_1568  (cytosol)
   Genes: ALDH3B1 or ALDH1A3

2. (No1)
   6.132e-06 prot_P43353 [extracellular] + pmet_HMR_1568 [cytosol] -> acetate [cytosol] + 2 H+ [cytosol] + NADH [cytosol]
   Genes: ALDH3B1

3. (No2)
   6.132e-06 prot_P47895 [extracellular] + pmet_HMR_1568 [cytosol] -> acetate [cytosol] + 2 H+ [cytosol] + NADH [cytosol]
   Genes: ALDH1A3

4. (arm)
   malate + NAD+ -> pmet_HMR_4087  (mitochondria)
   Genes: ME2 or ME3

5. (No1)
   pmet_HMR_4087 [mitochondria] + 5.0505e-06 prot_P23368 [extracellular] -> CO2 [mitochondria] + NADH [mitochondria] + pyruvate [mitochondria]
   Genes: ME2

6. (No1)
   ATP [mitochondria] + HCO3- [mitochondria] + pyruvate [mitochondria] + 0.00099206 prot_P11498 [extracellular] -> ADP [mitochondria] + H+ [mitochondria] + OAA [mitochondria] + Pi [mitochondria]
   Genes: PC

7. (No1)
   GTP [mitochondria] + OAA [mitochondria] + 5.144e-06 prot_Q16822 [extracellular] -> CO2 [mitochondria] + GDP [mitochondria] + PEP [mitochondria]
   Genes: PCK2

8. (arm)
   H+ + NADH + pyruvate -> pmet_HMR_4280  (mitochondria)
   Genes: LDHB or LDHA or UEVLD

9. (No1)
   1.0046e-06 prot_P07195 [extracellular] + pmet_HMR_4280 [mitochondria] -> L-lactate [mitochondria] + NAD+ [mitochondria]
   Genes: LDHB

10. (reversible) (arm)
   L-lactate + NAD+ -> pmet_HMR_4280_REV  (mitochondria)
   Genes: LDHB or LDHA or UEVLD

11. (reversible) (No1)
   4.6296e-06 prot_P07195 [extracellular] + pmet_HMR_4280_REV [mitochondria] -> H+ [mitochondria] + NADH [mitochondria] + pyruvate [mitochondria]
   Genes: LDHB

12. (reversible) (No2)
   4.6296e-06 prot_P00338 [extracellular] + pmet_HMR_4280_REV [mitochondria] -> H+ [mitochondria] + NADH [mitochondria] + pyruvate [mitochondria]
   Genes: LDHA

13. (reversible) (No3)
   4.6296e-06 prot_Q8IX04 [extracellular] + pmet_HMR_4280_REV [mitochondria] -> H+ [mitochondria] + NADH [mitochondria] + pyruvate [mitochondria]
   Genes: UEVLD

14. (No2)
   1.0046e-06 prot_P00338 [extracellular] + pmet_HMR_4280 [mitochondria] -> L-lactate [mitochondria] + NAD+ [mitochondria]
   Genes: LDHA

15. (No3)
   1.0046e-06 prot_Q8IX04 [extracellular] + pmet_HMR_4280 [mitochondria] -> L-lactate [mitochondria] + NAD+ [mitochondria]
   Genes: UEVLD

16. (No2)
   pmet_HMR_4087 [mitochondria] + 5.4466e-06 prot_Q16798 [extracellular] -> CO2 [mitochondria] + NADH [mitochondria] + pyruvate [mitochondria]
   Genes: ME3

17. (arm)
   malate + NADP+ -> pmet_HMR_4089  (cytosol)
   Genes: RWDD2A or ME1

18. (No1)
   pmet_HMR_4089 [cytosol] + 2.0455e-06 prot_Q9UIY3 [extracellular] -> CO2 [cytosol] + NADPH [cytosol] + pyruvate [cytosol]
   Genes: RWDD2A

19. (reversible) (No1)
   H+ [cytosol] + NADH [cytosol] + pyruvate [cytosol] + 1.8519e-07 prot_Q86WU2 [extracellular] -> D-lactate [cytosol] + NAD+ [cytosol]
   Genes: LDHD

20. (arm)
   D-lactate [cytosol] + 2 ferricytochrome C [mitochondria] -> pmet_HMR_3859 [cytosol]
   Genes: LDHD or CYB5D1

21. (No1)
   pmet_HMR_3859 [cytosol] + 1.8519e-07 prot_Q86WU2 [extracellular] -> 2 ferrocytochrome C [mitochondria] + 2 H+ [cytosol] + pyruvate [cytosol]
   Genes: LDHD

22. (No2)
   pmet_HMR_3859 [cytosol] + 1.8519e-07 prot_Q6P9G0 [extracellular] -> 2 ferrocytochrome C [mitochondria] + 2 H+ [cytosol] + pyruvate [cytosol]
   Genes: CYB5D1

23. (No1)
   D-lactate [cytosol] + NAD+ [cytosol] + 1.8519e-07 prot_Q86WU2 [extracellular] -> H+ [cytosol] + NADH [cytosol] + pyruvate [cytosol]
   Genes: LDHD

24. (No2)
   pmet_HMR_4089 [cytosol] + 2.0455e-06 prot_P48163 [extracellular] -> CO2 [cytosol] + NADPH [cytosol] + pyruvate [cytosol]
   Genes: ME1

25. (arm)
   malate + NADP+ -> pmet_HMR_4091  (mitochondria)
   Genes: ME2 or ME3

26. (No1)
   5.0505e-06 prot_P23368 [extracellular] + pmet_HMR_4091 [mitochondria] -> CO2 [mitochondria] + NADPH [mitochondria] + pyruvate [mitochondria]
   Genes: ME2

27. (No2)
   2.0455e-06 prot_Q16798 [extracellular] + pmet_HMR_4091 [mitochondria] -> CO2 [mitochondria] + NADPH [mitochondria] + pyruvate [mitochondria]
   Genes: ME3

28. (No1)
   CDP [cytosol] + H+ [cytosol] + PEP [cytosol] + 2.3501e-07 prot_P14618 [extracellular] -> CTP [cytosol] + pyruvate [cytosol]
   Genes: PKM

29. (arm)
   H2O + lactaldehyde + NAD+ -> pmet_HMR_8506  (mitochondria)
   Genes: ALDH3A2 or ALDH2 or ALDH1B1 or ALDH9A1 or ALDH7A1

30. (No1)
   7.9365e-05 prot_P51648 [extracellular] + pmet_HMR_8506 [mitochondria] -> 2 H+ [mitochondria] + L-lactate [mitochondria] + NADH [mitochondria]
   Genes: ALDH3A2

31. (No2)
   7.9365e-05 prot_P05091 [extracellular] + pmet_HMR_8506 [mitochondria] -> 2 H+ [mitochondria] + L-lactate [mitochondria] + NADH [mitochondria]
   Genes: ALDH2

32. (No3)
   7.9365e-05 prot_P30837 [extracellular] + pmet_HMR_8506 [mitochondria] -> 2 H+ [mitochondria] + L-lactate [mitochondria] + NADH [mitochondria]
   Genes: ALDH1B1

33. (No4)
   7.9365e-05 prot_P49189 [extracellular] + pmet_HMR_8506 [mitochondria] -> 2 H+ [mitochondria] + L-lactate [mitochondria] + NADH [mitochondria]
   Genes: ALDH9A1

34. (No5)
   7.9365e-05 prot_P49419 [extracellular] + pmet_HMR_8506 [mitochondria] -> 2 H+ [mitochondria] + L-lactate [mitochondria] + NADH [mitochondria]
   Genes: ALDH7A1

35. (arm)
   (R)-S-lactoylglutathione + H2O -> pmet_HMR_8511  (mitochondria)
   Genes: HAGH or HAGHL

36. (No1)
   1.5964e-07 prot_Q16775 [extracellular] + pmet_HMR_8511 [mitochondria] -> D-lactate [mitochondria] + GSH [mitochondria] + H+ [mitochondria]
   Genes: HAGH

37. (No2)
   1.5964e-07 prot_Q6PII5 [extracellular] + pmet_HMR_8511 [mitochondria] -> D-lactate [mitochondria] + GSH [mitochondria] + H+ [mitochondria]
   Genes: HAGHL

38. (No1)
   DHAP [cytosol] + 4.085e-05 prot_Q13825 [extracellular] -> methylglyoxal [cytosol] + Pi [cytosol]
   Genes: AUH

39. (arm)
   GSH + methylglyoxal -> pmet_HMR_3853  (cytosol)
   Genes: GLO1 or GLOD4

40. (No1)
   pmet_HMR_3853 [cytosol] + 2.4582e-07 prot_Q04760 [extracellular] -> (R)-S-lactoylglutathione [cytosol]
   Genes: GLO1

41. (arm)
   (R)-S-lactoylglutathione + H2O -> pmet_HMR_3857  (cytosol)
   Genes: HAGH or HAGHL

42. (No1)
   pmet_HMR_3857 [cytosol] + 1.5964e-07 prot_Q16775 [extracellular] -> D-lactate [cytosol] + GSH [cytosol] + H+ [cytosol]
   Genes: HAGH

43. (reversible) (arm)
   D-lactaldehyde + GSH + NAD+ -> pmet_HMR_8502_REV  (cytosol)
   Genes: ADHFE1 or ADH5

44. (reversible) (No1)
   0.0064977 prot_Q8IWW8 [extracellular] + pmet_HMR_8502_REV [cytosol] -> (R)-S-lactoylglutathione [cytosol] + H+ [cytosol] + NADH [cytosol]
   Genes: ADHFE1

45. (arm)
   (R)-S-lactoylglutathione + H+ + NADH -> pmet_HMR_8502  (cytosol)
   Genes: ADHFE1 or ADH5

46. (No1)
   0.0064977 prot_Q8IWW8 [extracellular] + pmet_HMR_8502 [cytosol] -> D-lactaldehyde [cytosol] + GSH [cytosol] + NAD+ [cytosol]
   Genes: ADHFE1

47. (arm)
   D-lactaldehyde + H2O + NAD+ -> pmet_HMR_8504  (cytosol)
   Genes: ALDH3A2 or ALDH2 or ALDH1B1 or ALDH9A1 or ALDH7A1

48. (No1)
   7.9365e-05 prot_P51648 [extracellular] + pmet_HMR_8504 [cytosol] -> D-lactate [cytosol] + 2 H+ [cytosol] + NADH [cytosol]
   Genes: ALDH3A2

49. (No2)
   7.9365e-05 prot_P05091 [extracellular] + pmet_HMR_8504 [cytosol] -> D-lactate [cytosol] + 2 H+ [cytosol] + NADH [cytosol]
   Genes: ALDH2

50. (No3)
   7.9365e-05 prot_P30837 [extracellular] + pmet_HMR_8504 [cytosol] -> D-lactate [cytosol] + 2 H+ [cytosol] + NADH [cytosol]
   Genes: ALDH1B1

51. (No4)
   7.9365e-05 prot_P49189 [extracellular] + pmet_HMR_8504 [cytosol] -> D-lactate [cytosol] + 2 H+ [cytosol] + NADH [cytosol]
   Genes: ALDH9A1

52. (No5)
   7.9365e-05 prot_P49419 [extracellular] + pmet_HMR_8504 [cytosol] -> D-lactate [cytosol] + 2 H+ [cytosol] + NADH [cytosol]
   Genes: ALDH7A1

53. (arm)
   D-lactaldehyde + H+ + NADPH -> pmet_HMR_8509  (cytosol)
   Genes: AKR7A2 or AKR1B1 or AKR1A1

54. (No1)
   1.5518e-06 prot_O43488 [extracellular] + pmet_HMR_8509 [cytosol] -> NADP+ [cytosol] + propane-1,2-diol [cytosol]
   Genes: AKR7A2

55. (arm)
   NAD+ + propane-1,2-diol -> pmet_HMR_8507  (cytosol)
   Genes: ADHFE1 or PTGR3 or ADH5

56. (No1)
   0.0064977 prot_Q8IWW8 [extracellular] + pmet_HMR_8507 [cytosol] -> D-lactaldehyde [cytosol] + H+ [cytosol] + NADH [cytosol]
   Genes: ADHFE1

57. (No2)
   0.00057249 prot_Q8N4Q0 [extracellular] + pmet_HMR_8507 [cytosol] -> D-lactaldehyde [cytosol] + H+ [cytosol] + NADH [cytosol]
   Genes: PTGR3

58. (No3)
   1.5288e-07 prot_P11766 [extracellular] + pmet_HMR_8507 [cytosol] -> D-lactaldehyde [cytosol] + H+ [cytosol] + NADH [cytosol]
   Genes: ADH5

59. (arm)
   NAD+ + propane-1,2-diol -> pmet_HMR_8508  (cytosol)
   Genes: ADHFE1 or PTGR3 or ADH5

60. (No1)
   0.0064977 prot_Q8IWW8 [extracellular] + pmet_HMR_8508 [cytosol] -> H+ [cytosol] + lactaldehyde [cytosol] + NADH [cytosol]
   Genes: ADHFE1

61. (arm)
   H+ + lactaldehyde + NADPH -> pmet_HMR_3855  (cytosol)
   Genes: AKR1B1 or AKR1B10

62. (No1)
   1.9425e-06 prot_P15121 [extracellular] + pmet_HMR_3855 [cytosol] -> NADP+ [cytosol] + propane-1,2-diol [cytosol]
   Genes: AKR1B1

63. (No2)
   1.5518e-06 prot_O60218 [extracellular] + pmet_HMR_3855 [cytosol] -> NADP+ [cytosol] + propane-1,2-diol [cytosol]
   Genes: AKR1B10

64. (arm)
   H2O + lactaldehyde + NAD+ -> pmet_HMR_8503  (cytosol)
   Genes: ALDH3B1 or ALDH3A2 or ALDH9A1 or ALDH7A1 or ALDH1A3

65. (No1)
   6.132e-06 prot_P43353 [extracellular] + pmet_HMR_8503 [cytosol] -> 2 H+ [cytosol] + L-lactate [cytosol] + NADH [cytosol]
   Genes: ALDH3B1

66. (arm)
   2 ferricytochrome C [mitochondria] + L-lactate [cytosol] -> pmet_HMR_8514 [mitochondria]
   Genes: LDHD or CYB5D1

67. (No1)
   0.0023803 prot_Q86WU2 [extracellular] + pmet_HMR_8514 [mitochondria] -> 2 ferrocytochrome C [mitochondria] + 2 H+ [cytosol] + pyruvate [cytosol]
   Genes: LDHD

68. (No2)
   0.0023803 prot_Q6P9G0 [extracellular] + pmet_HMR_8514 [mitochondria] -> 2 ferrocytochrome C [mitochondria] + 2 H+ [cytosol] + pyruvate [cytosol]
   Genes: CYB5D1

69. (No2)
   7.9365e-05 prot_P51648 [extracellular] + pmet_HMR_8503 [cytosol] -> 2 H+ [cytosol] + L-lactate [cytosol] + NADH [cytosol]
   Genes: ALDH3A2

70. (No3)
   7.9365e-05 prot_P49189 [extracellular] + pmet_HMR_8503 [cytosol] -> 2 H+ [cytosol] + L-lactate [cytosol] + NADH [cytosol]
   Genes: ALDH9A1

71. (No4)
   7.9365e-05 prot_P49419 [extracellular] + pmet_HMR_8503 [cytosol] -> 2 H+ [cytosol] + L-lactate [cytosol] + NADH [cytosol]
   Genes: ALDH7A1

72. (No5)
   6.132e-06 prot_P47895 [extracellular] + pmet_HMR_8503 [cytosol] -> 2 H+ [cytosol] + L-lactate [cytosol] + NADH [cytosol]
   Genes: ALDH1A3

73. (No2)
   0.00057249 prot_Q8N4Q0 [extracellular] + pmet_HMR_8508 [cytosol] -> H+ [cytosol] + lactaldehyde [cytosol] + NADH [cytosol]
   Genes: PTGR3

74. (No3)
   1.5288e-07 prot_P11766 [extracellular] + pmet_HMR_8508 [cytosol] -> H+ [cytosol] + lactaldehyde [cytosol] + NADH [cytosol]
   Genes: ADH5

75. (No2)
   1.9425e-06 prot_P15121 [extracellular] + pmet_HMR_8509 [cytosol] -> NADP+ [cytosol] + propane-1,2-diol [cytosol]
   Genes: AKR1B1

76. (No3)
   2.0276e-05 prot_P14550 [extracellular] + pmet_HMR_8509 [cytosol] -> NADP+ [cytosol] + propane-1,2-diol [cytosol]
   Genes: AKR1A1

77. (No2)
   5.4466e-07 prot_P11766 [extracellular] + pmet_HMR_8502 [cytosol] -> D-lactaldehyde [cytosol] + GSH [cytosol] + NAD+ [cytosol]
   Genes: ADH5

78. (reversible) (No2)
   1.5288e-07 prot_P11766 [extracellular] + pmet_HMR_8502_REV [cytosol] -> (R)-S-lactoylglutathione [cytosol] + H+ [cytosol] + NADH [cytosol]
   Genes: ADH5

79. (No2)
   pmet_HMR_3857 [cytosol] + 1.5964e-07 prot_Q6PII5 [extracellular] -> D-lactate [cytosol] + GSH [cytosol] + H+ [cytosol]
   Genes: HAGHL

80. (No2)
   pmet_HMR_3853 [cytosol] + 2.4582e-07 prot_Q9HC38 [extracellular] -> (R)-S-lactoylglutathione [cytosol]
   Genes: GLOD4

81. (arm)
   H+ + methylglyoxal + NADH -> pmet_HMR_3854  (cytosol)
   Genes: AKR1B1 or AKR1B10

82. (No1)
   0.00064599 prot_P15121 [extracellular] + pmet_HMR_3854 [cytosol] -> lactaldehyde [cytosol] + NAD+ [cytosol]
   Genes: AKR1B1

83. (No2)
   5.4466e-07 prot_O60218 [extracellular] + pmet_HMR_3854 [cytosol] -> lactaldehyde [cytosol] + NAD+ [cytosol]
   Genes: AKR1B10

84. (arm)
   H+ + methylglyoxal + NADPH -> pmet_HMR_8497  (cytosol)
   Genes: AKR7A2 or AKR1B1 or AKR1A1

85. (No1)
   1.5518e-06 prot_O43488 [extracellular] + pmet_HMR_8497 [cytosol] -> hydroxyacetone [cytosol] + NADP+ [cytosol]
   Genes: AKR7A2

86. (arm)
   H+ + hydroxyacetone + NADPH -> pmet_HMR_8500  (cytosol)
   Genes: AKR7A2 or AKR1B1 or AKR1A1

87. (No1)
   1.5518e-06 prot_O43488 [extracellular] + pmet_HMR_8500 [cytosol] -> NADP+ [cytosol] + propane-1,2-diol [cytosol]
   Genes: AKR7A2

88. (No2)
   1.9425e-06 prot_P15121 [extracellular] + pmet_HMR_8500 [cytosol] -> NADP+ [cytosol] + propane-1,2-diol [cytosol]
   Genes: AKR1B1

89. (No3)
   4.2735e-05 prot_P14550 [extracellular] + pmet_HMR_8500 [cytosol] -> NADP+ [cytosol] + propane-1,2-diol [cytosol]
   Genes: AKR1A1

90. (No2)
   0.00064599 prot_P15121 [extracellular] + pmet_HMR_8497 [cytosol] -> hydroxyacetone [cytosol] + NADP+ [cytosol]
   Genes: AKR1B1

91. (No3)
   4.2735e-05 prot_P14550 [extracellular] + pmet_HMR_8497 [cytosol] -> hydroxyacetone [cytosol] + NADP+ [cytosol]
   Genes: AKR1A1

92. (No1)
   H+ [cytosol] + methylglyoxal [cytosol] + NADPH [cytosol] + 3.3029e-06 prot_Q9UBQ7 [extracellular] -> D-lactaldehyde [cytosol] + NADP+ [cytosol]
   Genes: GRHPR

Genes: ALDH3B1, ALDH1A3, GLO1, GLOD4, AKR1B1, AKR1B10, HAGH, HAGHL, LDHD, CYB5D1, ME2, ME3, RWDD2A, ME1, PCK2, PC, PKM, AKR7A2, AKR1A1, GRHPR, ADHFE1, ADH5, ALDH3A2, ALDH9A1, ALDH7A1, ALDH2, ALDH1B1, PTGR3, AUH, LDHB, LDHA, UEVLD

Subsystem: Pyruvate metabolism